One subsystem of Path2Models BMID000000142266, a genome-scale metabolic model of Halothece sp. (strain PCC 7418): 8 reactions and 5 genes.
The model assigns no subsystems; reactions are grouped by the KEGG pathway of their KEGG reaction, so a group may be only a fragment of its pathway. Arrows are two-way because the pipeline did not curate directions.

reaction | equation | compartment | EC | gene rule | PMID
Pyridoxamine:oxygen oxidoreductase (deaminating) | H2O + dioxygen + pyridoxaminium(1+) ⇌ NH4(+) + hydrogen peroxide + pyridoxal | intracellular | 1.4.3.5 | PCC7418_2365 | -
Pyridoxamine-5'-phosphate:oxygen oxidoreductase (deaminating) | H2O + pyridoxamine 5'-phosphate(1-) + dioxygen ⇌ NH4(+) + pyridoxal 5'-phosphate + hydrogen peroxide | intracellular | 1.4.3.5 | PCC7418_2365 | -
Pyridoxine 5-phosphate:oxygen oxidoreductase | dioxygen + pyridoxine 5'-phosphate(2-) ⇌ pyridoxal 5'-phosphate + hydrogen peroxide | intracellular | 1.4.3.5 | PCC7418_2365 | -
Pyridoxine:oxygen oxidoreductase (deaminating) | dioxygen + pyridoxine ⇌ hydrogen peroxide + pyridoxal | intracellular | 1.1.3.12, 1.4.3.5 | PCC7418_2365 | -
Pyridoxine:NADP+ 4-oxidoreductase | H(+) + pyridoxal + NADPH ⇌ pyridoxine + NADP(+) | intracellular | 1.1.1.65 | PCC7418_2365 | -
NAD-dependent threonine 4-phosphate dehydrogenase | 2 H(+) + NADH(2-) + (2S)-2-amino-3-oxo-4-(phosphonatooxy)butanoate ⇌ 4-(phosphonooxy)-L-threonine + NAD(+) | intracellular | 1.1.1.262 | PCC7418_1531 | -
O-Phospho-4-hydroxy-L-threonine phospho-lyase (adding water) | H2O + 4-(phosphonooxy)-L-threonine ⇌ 4-hydroxy-L-threonine + phosphate | intracellular | 4.2.3.1 | PCC7418_3257 or PCC7418_3824 | -
pyridoxine 5'-phosphate synthase | H(+) + 2 H2O + pyridoxine 5'-phosphate(2-) + phosphate ⇌ 3-ammonio-2-oxopropyl phosphate(1-) + 1-deoxy-D-xylulose 5-phosphate(2-) | intracellular | 2.6.99.2 | PCC7418_2594 | -

Subsystem: Vitamin B6 metabolism